Pyruvate metabolism in Enterococcus faecalis SF370
Subsystem of AGORA2 Enterococcus faecalis SF370, a genome-scale metabolic model of Enterococcus faecalis SF370, version 2.01. It holds 17 reactions and 23 genes.

- Acetaldehyde + CoA + NAD+ ⇌ Acetyl-CoA + H+ + NADH in the cytosol. acetaldehyde dehydrogenase (acetylating) (EC 1.2.1.10), encoded by UM3_RS12315 or UM3_RS08690.
- Acetyl-CoA + Carboxybiotin-carboxyl-carrier protein → Holocarboxylase (biotin covalent bound to Lys residue of apoC) + Malonyl-CoA in the cytosol. Acetyl-CoA:carbon-dioxide ligase (ADP-forming) (EC 6.4.1.2), encoded by UM3_RS17740 and UM3_RS17735.
- Acetyl-CoA + CO2 + Reduced ferredoxin ⇌ CoA + Oxidized ferredoxin + H+ + Pyruvate in the cytosol. Pyruvate-flavodoxin oxidoreductase (EC 1.2.7.-) (EC 1.2.7.1), encoded by UM3_RS16540 or UM3_RS14865.
- CoA + Pyruvate → Acetyl-CoA + Formate in the cytosol. pyruvate formate lyase (EC 2.3.1.54), encoded by UM3_RS12260 or UM3_RS12255.
- Acetyl-CoA + phosphate ⇌ Acetyl phosphate + CoA in the cytosol. phosphotransacetylase (EC 2.3.1.8), encoded by UM3_RS08935.
- Acetate + ATP ⇌ Acetyl phosphate + ADP in the cytosol. acetate kinase (EC 2.7.2.1), encoded by UM3_RS13990.
- D-Glyceraldehyde + H+ + NADH ⇌ Glycerol + NAD+ in the cytosol. alcohol dehydrogenase (glycerol) (EC 1.1.1.1), encoded by UM3_RS13255 or UM3_RS08690 or UM3_RS12360.
- butanol + NAD+ ⇌ Butanal + H+ + NADH in the cytosol. alcohol dehydrogenase (butanol) (EC 1.1.1.-), encoded by UM3_RS04915 and unknown gene.
- glycerone + Phosphoenolpyruvate → Dihydroxyacetone phosphate + Pyruvate in the cytosol. Dihydroxyacetone phosphotransferase (EC 2.7.1.121), encoded by UM3_RS11020 or UM3_RS11020 or UM3_RS11030 or UM3_RS11025.
- Dihydroxyacetone phosphate → methylglyoxal + phosphate in the cytosol. Methylglyoxal Synthase (EC 4.2.3.3), encoded by UM3_RS08885.
- Reduced glutathione + methylglyoxal → (R)-S-lactoylglutathionate(1-) in the cytosol. Lactoylglutathione Lyase (EC 4.4.1.5), encoded by UM3_RS09950.
- H2O + (R)-S-lactoylglutathionate(1-) → Reduced glutathione + H+ + D-lactate in the cytosol. Hydroxyacylglutathione Hydrolase (EC 3.1.2.6), encoded by UM3_RS15920.
- H2O + (S)-lactaldehyde + NAD+ → 2 H+ + L-lactate + NADH in the cytosol. Lactaldehyde Dehydrogenase (EC 1.2.1.22), encoded by UM3_RS05195.
- 2 Ferricytochrome c + L-lactate → 2 Ferrocytochrome C + 2 H+ + Pyruvate in the cytosol. L-Lactate dehydrogenase, irreversible, encoded by UM3_RS07480 or UM3_RS05200.
- L-lactate + Ubiquinone-8 → Pyruvate + Ubiquinol-8 in the cytosol. L-Lactate dehydrogenase (ubiquinone) (EC 1.1.2.3), encoded by UM3_RS05200 or UM3_RS07480.
- L-lactate + Menaquinone 8 → Menaquinol 8 + Pyruvate in the cytosol. L-Lactate dehydrogenase (menaquinone) (EC 1.1.2.3), encoded by UM3_RS05200 or UM3_RS07480.
- L-malate + NADP+ → CO2 + NADPH + Pyruvate in the cytosol. Malic Enzyme (NADP) (EC 1.1.1.40), encoded by UM3_RS10275.